KBase model GCF_001411495.1: One carbon pool by folate
Organism: Burkholderia cepacia ATCC 25416
7 reactions and 5 genes.
The model file names no subsystems; reactions are grouped by the subsystem or pathway that their identifiers have in BiGG, VMH, KEGG or MetaCyc, so a group may be only a fragment of its pathway.

- NADP + 5-Methyltetrahydrofolate ⇌ NADPH + H+ + 5-10-Methylenetetrahydrofolate in the cytosol. 5-methyltetrahydrofolate:NADP+ oxidoreductase (EC 1.5.1.20), encoded by APZ15_RS04935.
- NADP + 5-10-Methylenetetrahydrofolate ⇌ NADPH + 5-10-Methenyltetrahydrofolate in the cytosol. 5,10-methylenetetrahydrofolate:NADP+ oxidoreductase (EC 1.5.1.5), encoded by APZ15_RS15945.
- H2O + 5-10-Methenyltetrahydrofolate ⇌ H+ + 10-Formyltetrahydrofolate in the cytosol. 5,10-Methenyltetrahydrofolate 5-hydrolase(decyclizing) (EC 3.5.4.9), encoded by APZ15_RS15945.
- NAD + 5-Methyltetrahydrofolate ⇌ NADH + H+ + 5-10-Methylenetetrahydrofolate in the cytosol. 5-methyltetrahydrofolate:NAD+ oxidoreductase (EC 1.5.1.20), encoded by APZ15_RS04935.
- ATP + 5-Formyltetrahydrofolate → ADP + Phosphate + 5-10-Methenyltetrahydrofolate in the cytosol. 5-Formyltetrahydrofolate cyclo-ligase (ADP-forming) (EC 6.3.3.2), encoded by APZ15_RS03080.
- NADP + Tetrahydrofolate ⇌ NADPH + H+ + Dihydrofolate in the cytosol. 5,6,7,8-Tetrahydrofolate:NADP+ oxidoreductase (EC 1.5.1.3), encoded by APZ15_RS25415 or APZ15_RS09115.
- NADP + Dihydrofolate ⇌ NADPH + H+ + Folate in the cytosol. Dihydrofolate:NADP+ oxidoreductase (EC 1.5.1.3), encoded by APZ15_RS25415 or APZ15_RS09115.

Genes: APZ15_RS04935, APZ15_RS15945, APZ15_RS03080, APZ15_RS25415, APZ15_RS09115